One subsystem of Model Exported from COBRA Toolbox (emilpaulitz/PCM), a genome-scale metabolic model of an organism or community that the file does not name: 6 reactions and 1 gene.

1. UTP:alpha-D-galactose-1-phosphate uridylyltransferase
   Uridine triphosphate + alpha-D-Galactose 1-phosphate => Diphosphate, Pyrophosphate + UDP-alpha-D-galactose + H+, proton  (chloroplast)
   Note: Evidence and GPR from Uniprot or BRENDA

2. UTP:alpha-D-galactose-1-phosphate uridylyltransferase (reversible)
   Diphosphate, Pyrophosphate + UDP-alpha-D-galactose + H+, proton => Uridine triphosphate + alpha-D-Galactose 1-phosphate  (chloroplast)
   Note: Evidence and GPR from Uniprot or BRENDA

3. ATP:alpha-D-galactose 1-phosphotransferase (reversible)
   Adenosine 5-diphosphate + alpha-D-Galactose 1-phosphate => Adenosine 5-triphosphate + H+, proton + alpha-D-Galactose  (chloroplast)
   Note: Evidence and GPR from Uniprot or BRENDA

4. ATP:alpha-D-galactose 1-phosphotransferase
   Adenosine 5-triphosphate + H+, proton + alpha-D-Galactose => Adenosine 5-diphosphate + alpha-D-Galactose 1-phosphate  (chloroplast)
   Note: Evidence and GPR from Uniprot or BRENDA

5. UDPG epimerase (reversible), EC 5.1.3.2
   UDP-alpha-D-galactose => UDP-Glucose  (chloroplast)
   Genes: ATKyr_1_2G39480

6. UDPG epimerase, EC 5.1.3.2
   UDP-Glucose => UDP-alpha-D-galactose  (chloroplast)
   Genes: ATKyr_1_2G39480

Subsystem: MetaCyc:D-galactose detoxification